One subsystem of AGORA2 Escherichia coli P0302308 12, a genome-scale metabolic model of Escherichia coli P0302308 12, version 2.01: 24 reactions and 20 genes.

1. 4-amino-4-deoxychorismate synthase, EC 2.6.1.85
   chorismate + L-glutamine -> 4-amino-4-deoxychorismate + L-glutamate  (cytosol)
   Genes: 1116160.3.1956_22.peg or 1116160.3.3617_21.peg
   MetaNetX MNXR30623

2. 4-aminobenzoate synthase, EC 4.1.3.38
   4-amino-4-deoxychorismate -> 4-Aminobenzoate + H+ + Pyruvate  (cytosol)
   Genes: 1116160.3.1270.peg
   MetaNetX MNXR467

3. dihydropteroate synthase, EC 2.5.1.15
   2-Amino-4-hydroxy-6-hydroxymethyl-7,8-dihydropteridine + 4-Aminobenzoate -> Dihydropteroate + H2O  (cytosol)
   Genes: ECP030230812_RS07735
   MetaNetX MNXR1587

4. dihydrofolate synthase, EC 6.3.2.12
   ATP + Dihydropteroate + L-glutamate -> ADP + 7,8-Dihydrofolate + H+ + phosphate  (cytosol)
   Genes: 1116160.3.2463_11_19.peg
   MetaNetX MNXR32670

5. dihydrofolate reductase, EC 1.5.1.3
   7,8-Dihydrofolate + NADP+ <-> Folate + NADPH  (cytosol)
   Genes: ECP030230812_RS15970 or ECP030230812_RS23855
   MetaNetX MNXR2269

6. Dihydrofolate Reductase, EC 1.5.1.3
   7,8-Dihydrofolate + H+ + NADPH <-> NADP+ + 5,6,7,8-Tetrahydrofolate  (cytosol)
   Genes: 1116160.3.42_12.peg
   Rhea 15012; KEGG R00939; MetaNetX MNXR97401

7. TetrahydrofolateL-glutamate gamma-ligase (ADP-forming), EC 6.3.2.17
   ATP + L-glutamate + 5,6,7,8-Tetrahydrofolate -> ADP + H+ + phosphate + Tetrahydrofolyl-[Glu](2)  (cytosol)
   Genes: 1116160.3.2463_11_19.peg
   MetaNetX MNXR82872

8. dihydropteroate synthase, EC 2.5.1.15
   2-Amino-4-hydroxy-6-hydroxymethyl-7,8-dihydropteridine diphosphate + 4-Aminobenzoate -> Dihydropteroate + Diphosphate  (cytosol)
   Genes: 1116160.3.3497.peg or 1116160.3.4862.peg
   MetaNetX MNXR69004

9. Folylpolyglutamate Synthetase (10Fthf), EC 6.3.2.17
   10-Formyltetrahydrofolate + ATP + 4 L-glutamate -> 10-formyltetrahydrofolate-[Glu](5) + ADP + 3 H2O + H+ + phosphate  (cytosol)
   Genes: ECP030230812_RS12545 and ECP030230812_RS12545
   MetaNetX MNXR81305

10. alkaline phosphatase (Dihydroneopterin), EC 3.1.3.1
   7,8-dihydroneopterin 3-triphosphate(4-) + 3 H2O -> Dihydroneopterin + 2 H+ + 3 phosphate  (cytosol)
   Genes: ECP030230812_RS21825
   MetaNetX MNXR603

11. dihydroneopterin aldolase, EC 4.1.2.25
   Dihydroneopterin -> 2-Amino-4-hydroxy-6-hydroxymethyl-7,8-dihydropteridine + glycolaldehyde  (cytosol)
   Genes: 1116160.3.3367_7.peg
   MetaNetX MNXR1567

12. 2-amino-4-hydroxy-6-hydroxymethyldihydropteridine diphosphokinase, EC 2.7.6.3
   2-Amino-4-hydroxy-6-hydroxymethyl-7,8-dihydropteridine + ATP -> 2-Amino-4-hydroxy-6-hydroxymethyl-7,8-dihydropteridine diphosphate + AMP + H+  (cytosol)
   Genes: 1116160.3.158.peg
   MetaNetX MNXR55638

13. Meso-diaminopimelate D-dehydrogenase, EC 1.4.1.16
   meso-2,6-Diaminoheptanedioate + H2O + NADP+ <-> H+ + L-2-Amino-6-oxopimelate + NADPH + Ammonium  (cytosol)
   Genes: 1116160.3.3063.peg
   MetaNetX MNXR93769

14. Dihydroneopterin triphosphate pyrophosphatase, EC 3.6.1.-
   7,8-dihydroneopterin 3-triphosphate(4-) + H2O -> Dihydroneopterin monophosphate + H+ + Diphosphate  (cytosol)
   MetaNetX MNXR1717

15. Dihydroneopterin monophosphate dephosphorylase, EC 3.6.1.-
   Dihydroneopterin monophosphate + H2O -> Dihydroneopterin + phosphate  (cytosol)
   MetaNetX MNXR1716

16. 5-Formethyltetrahydrofolate Cyclo-Ligase, EC 6.3.3.2
   5-formyltetrahydrofolate(2-) + ATP -> ADP + 5,10-Methenyltetrahydrofolate + phosphate  (cytosol)
   Genes: ECP030230812_RS09355
   Rhea 10491; KEGG R02301; MetaNetX MNXR99668

17. Methenyltetrahydrofolate Cyclohydrolase, EC 3.5.4.9
   H2O + 5,10-Methenyltetrahydrofolate <-> 10-Formyltetrahydrofolate + H+  (cytosol)
   Genes: ECP030230812_RS20965 and ECP030230812_RS20965
   Rhea 23703; KEGG R01655; MetaNetX MNXR101748

18. formyltetrahydrofolate deformylase, EC 3.5.1.10
   10-Formyltetrahydrofolate + H2O -> Formate + H+ + 5,6,7,8-Tetrahydrofolate  (cytosol)
   Genes: ECP030230812_RS17525
   MetaNetX MNXR2317

19. Methylenetetrahydrofolate Dehydrogenase (NADP), EC 1.5.1.5
   5,10-Methylenetetrahydrofolate + NADP+ <-> 5,10-Methenyltetrahydrofolate + NADPH  (cytosol)
   Genes: ECP030230812_RS20965 and ECP030230812_RS20965
   Rhea 22815; KEGG R01220; MetaNetX MNXR101749

20. methylenetetrahydrofolate reductase NADPH2, EC 1.5.1.20
   5-Methyltetrahydrofolate + NADP+ <-> 2 H+ + 5,10-Methylenetetrahydrofolate + NADPH  (cytosol)
   Genes: ECP030230812_RS03875
   MetaNetX MNXR3645

21. GTP 7, 8-8, 9-Dihydrolase, EC 3.5.4.16
   GTP + H2O -> Formamidopyrimidine nucleoside triphosphate  (cytosol)
   Genes: ECP030230812_RS13295
   MetaNetX MNXR2834

22. Formamidopyrimidine Nucleoside Triphosphate 7, 8-8, 9-Dihydrolase, EC 3.5.4.16
   Formamidopyrimidine nucleoside triphosphate + H2O -> 2,5-Diaminopyrimidine nucleoside triphosphate + Formate + H+  (cytosol)
   Genes: ECP030230812_RS13295
   MetaNetX MNXR85297

23. GTP 7, 8-8, 9-Dihydrolase, EC 3.5.4.16
   2,5-Diaminopyrimidine nucleoside triphosphate -> 2,5-Diamino-6-(5-triphosphoryl-3,4-trihydroxy-2-oxopentyl)- amino-4-oxopyrimidine  (cytosol)
   Genes: ECP030230812_RS13295
   MetaNetX MNXR74388

24. 2-Amino-4-Hydroxy-6- (Erythro-1, 2, 3-Trihydroxypropyl) Dihydropteridine Triphosphate 7, 8-8, 9-Dihydrolase, EC 3.5.4.16
   7,8-dihydroneopterin 3-triphosphate(4-) + H2O -> 2,5-Diamino-6-(5-triphosphoryl-3,4-trihydroxy-2-oxopentyl)- amino-4-oxopyrimidine  (cytosol)
   Genes: ECP030230812_RS13295
   MetaNetX MNXR74304

Genes: 1116160.3.1270.peg, 1116160.3.1956_22.peg, 1116160.3.3617_21.peg, ECP030230812_RS21825, 1116160.3.3063.peg, ECP030230812_RS15970, ECP030230812_RS23855, 1116160.3.42_12.peg, 1116160.3.2463_11_19.peg, 1116160.3.3367_7.peg, ECP030230812_RS07735, 1116160.3.3497.peg, 1116160.3.4862.peg, ECP030230812_RS12545, ECP030230812_RS09355, ECP030230812_RS17525, 1116160.3.158.peg, ECP030230812_RS03875, ECP030230812_RS20965, ECP030230812_RS13295

Subsystem: Folate metabolism